Sulfur Metabolism (Isethionate) (SMP0442886)

Organism: Prevotella nigrescens ATCC 33563
Category: Metabolite Pathway / Metabolic
Propagated by homology from SMP0000943

Description:
The sulfur metabolism pathway starts in three possible ways. The first is the uptake of sulfate through an active transport reaction via a sulfate transport system containing an ATP-binding protein which hydrolyses ATP. Sulfate is converted by the sulfate adenylyltransferase enzymatic complex to adenosine phosphosulfate through the addition of adenine from a molecule of ATP, along with one phosphate group. Adenosine phosphosulfate is further converted to phoaphoadenosine phosphosulfate through an ATP hydrolysis and dehydrogenation reaction by the adenylyl-sulfate kinase. Phoaphoadenosine phosphosulfate is finally dehydrogenated and converted to sulfite by phosphoadenosine phosphosulfate reductase. This reaction requires magnesium, and adenosine 3',5'-diphosphate is the bi-product. A thioredoxin is also oxidized. Sulfite can also be produced from the dehydrogenation of cyanide along with the conversion of thiosulfate to thiocyanate by the thiosulfate sulfurtransferase enzymatic complex. Sulfite next undergoes a series of reactions that lead to the production of pyruvic acid, which is a precursor for pathways such as gluconeogenesis. The first reaction in this series is the conversion of sulfite to hydrogen sulfide through hygrogenation and the deoxygenation of sulfite to form a water molecule. The reaction is catalyzed by the sulfite reductase [NADPH] flavoprotein alpha and beta components. Siroheme, 4Fe-4S, flavin mononucleotide, and FAD function as cofactors or prosthetic groups. Hydrogen sulfide next undergoes dehydrogenation in a reversible reaction to form L-Cysteine and acetic acid, via the cysteine synthase complex and the coenzyme pyridoxal 5'-phosphate. L-Cysteine is dehydrogenated and converted to 2-aminoacrylic acid (a bronsted acid) and hydrogen sulfide(which may be reused) by a larger enzymatic complex composed of cysteine synthase A/B, protein malY, cystathionine-β-lyase, and tryptophanase, along with the coenzyme pyridoxal 5'-phosphate. 2-aminoacrylic acid isomerizes to 2-iminopropanoate, which along with a water molecule and a hydrogen ion is lastly converted to pyruvic acid and ammonium in a spontaneous fashion. The second possible initial starting point for sulfur metabolism is the import of taurine(an alternate sulfur source) into the cytoplasm via the taurine ABC transporter complex. Taurine, oxoglutaric acid, and oxygen are converted to sulfite by the alpha-ketoglutarate-dependent taurine dioxygenase. Carbon dioxide, succinic acid, and aminoacetaldehyde are bi-products of this reaction. Sulfite next enters pyruvic acid synthesis as already described. The third variant of sulfur metabolism starts with the import of an alkyl sulfate, in this case 1-butanesulfonate, into the cytoplasm via an aliphatic sulfonate ABC transporter complex which hydrolyses ATP. 1-butanesulfonate is dehydrogenated and along with oxygen is converted to sulfite and betaine aldehyde by the FMNH2-dependent alkanesulfonate monooxygenase enzyme. Water and flavin mononucleotide(which is used in a subsequent reaction as a prosthetic group) are also produced. Sulfite is next converted to pyruvic acid by the process already described.